One subsystem of Lactobacillus equigenerosi DSM 18793 = JCM 14505 (Tjmoutinho/Lactobacillus), a genome-scale metabolic model of Limosilactobacillus equigenerosi DSM 18793 = JCM 14505: 4 reactions and 3 genes.
The model file names no subsystems; reactions are grouped by the subsystem or pathway that their identifiers have in BiGG, VMH, KEGG or MetaCyc, so a group may be only a fragment of its pathway.

1. alpha,alpha-Trehalose:orthophosphate beta-D-glucosyltransferase, EC 2.4.1.64
   Phosphate + TRHL <-> D-Glucose + beta-D-Glucose 1-phosphate  (cytosol)
   Genes: 1423742_._4_._peg_._925

2. Maltose:phosphate 1-beta-D-glucosyltransferase, EC 2.4.1.8
   Phosphate + Maltose <-> D-Glucose + beta-D-Glucose 1-phosphate  (cytosol)
   Genes: 1423742_._4_._peg_._925

3. beta-D-Glucose 1-phosphate 1,6-phosphomutase, EC 5.4.2.6
   beta-D-Glucose 1-phosphate <-> beta-D-Glucose 6-phosphate  (cytosol)
   Genes: 1423742_._4_._peg_._924 or 1423742_._4_._peg_._924

4. sucrose:phosphate alpha-D-glucosyltransferase, EC 2.4.1.7
   Phosphate + Sucrose <-> D-Fructose + Glucose-1-phosphate  (cytosol)
   Genes: 1423742_._4_._peg_._1199

Genes: 1423742_._4_._peg_._925, 1423742_._4_._peg_._924, 1423742_._4_._peg_._1199

Subsystem: Starch and sucrose metabolism